Sulfur cycle - Cylindrospermopsis raciborskii
KEGG pathway crk01320
Organism: Cylindrospermopsis raciborskii (Prokaryotes > Bacteria > Cyanobacteriota > Cylindrospermopsis)
The steps and any description are KEGG's general ones. This genome's genes are matched to them by orthology.
Class: Pathway map

Assimilatory sulfate reduction, sulfate => H2S (module M00176, complete in this genome)
1. Sulfate => Adenylyl sulfate. ATP + Sulfate <=> Diphosphate + Adenylyl sulfate (R00529, EC 2.7.7.4). Catalysed by sulfate adenylyltransferase: sat (L3I90_10060).
2. Adenylyl sulfate => 3'-Phosphoadenylyl sulfate. ATP + Adenylyl sulfate <=> ADP + 3'-Phosphoadenylyl sulfate (R00509, EC 2.7.1.25). Catalysed by adenylylsulfate kinase: cysC (L3I90_15475).
3. 3'-Phosphoadenylyl sulfate => Sulfite. Thioredoxin + 3'-Phosphoadenylyl sulfate <=> Thioredoxin disulfide + Sulfite + Adenosine 3',5'-bisphosphate (R02021, EC 1.8.4.8). Catalysed by phosphoadenosine phosphosulfate reductase: cysH (L3I90_00235).
4. Sulfite => Hydrogen sulfide. Hydrogen sulfide + 6 Oxidized ferredoxin + 3 H2O <=> Sulfite + 6 Reduced ferredoxin + 6 H+ (R00859, EC 1.8.7.1). Catalysed by sulfite reductase (ferredoxin): sir (L3I90_03925).

Further reactions
Hydrogen sulfide => L-Cysteine. O-Acetyl-L-serine + Hydrogen sulfide <=> L-Cysteine + Acetate (R00897, EC 2.5.1.47). Catalysed by cysteine synthase: L3I90_11660, cysK (L3I90_14185).

Modules complete in this genome
Cysteine biosynthesis, serine => cysteine (M00021)
Assimilatory sulfate reduction, sulfate => H2S (M00176)
